3,8-divinyl-chlorophyllide a biosynthesis I (aerobic, light-dependent) in an organism or community that the file does not name
Subsystem of ccme_p (ZOROLOLO/Chroococcidiopsis_GEM), a genome-scale metabolic model of an organism or community that the file does not name. It holds 14 reactions and 10 genes.

1. Uroporphyrinogen-III carboxy-lyase (rxn02288_c0), EC 4.1.1.37
   4 H+ + UroporphyrinogenIII => 4 CO2 + CoproporphyrinogenIII  (cytosol)
   Genes: NZ_CP083761_1_2324

2. Coproporphyrinogen:oxygen oxidoreductase(decarboxylating) (rxn02303_c0), EC 1.3.3.3
   2 H+ + O2 + CoproporphyrinogenIII => 2 H2O + 2 CO2 + ProtoporphyrinogenIX  (cytosol)
   Genes: NZ_CP083761_1_1796

3. Protoporphyrinogen-IX:oxygen oxidoreductase (rxn02304_c0), EC 1.3.3.4
   3 O2 + 2 ProtoporphyrinogenIX => 6 H2O + 2 Protoporphyrin  (cytosol)
   Genes: NZ_CP083761_1_428

4. Magnesium-protoporphyrin IX chelatase (rxn02733_c0), EC 6.6.1.1
   H2O + ATP + Protoporphyrin + Mg <=> Phosphate + 3 H+ + ADP + Mg-protoporphyrin IX  (cytosol)
   Genes: NZ_CP083761_1_314 and (NZ_CP083761_1_3154 or NZ_CP083761_1_4286) and NZ_CP083761_1_4178

5. S-adenosyl-L-methionine:magnesium-protoporphyrin-IX O-methyltransferase (rxn02959_c0), EC 2.1.1.11
   S-Adenosyl-L-methionine + Mg-protoporphyrin IX <=> S-Adenosyl-homocysteine + Mg-Protoporphyrin IX 13-monomethyl ester  (cytosol)
   Genes: NZ_CP083761_1_5100

6. magnesium-protoporphyrin-IX 13-monomethyl ester,NADPH:oxygen oxidoreductase (hydroxylating) (rxn04152_c0), EC 1.14.13.81
   H+ + O2 + NADPH + Mg-Protoporphyrin IX 13-monomethyl ester => H2O + NADP + 13(1)-Hydroxy-Mg-protoporphyrin IX 13-monomethyl ester  (cytosol)
   Genes: NZ_CP083761_1_4173

7. magnesium-protoporphyrin-IX 13-monomethyl ester,NADPH:oxygen oxidoreductase (hydroxylating) (rxn04153_c0), EC 1.14.13.81
   H+ + O2 + NADPH + 13(1)-Hydroxy-Mg-protoporphyrin IX 13-monomethyl ester => 2 H2O + NADP + 13(1)-Oxo-Mg-protoporphyrin IX 13-monomethyl ester  (cytosol)
   Genes: NZ_CP083761_1_4173

8. magnesium-protoporphyrin-IX 13-monomethyl ester,NADPH:oxygen oxidoreductase (hydroxylating) (rxn04154_c0), EC 1.14.13.81
   O2 + NADPH + 13(1)-Oxo-Mg-protoporphyrin IX 13-monomethyl ester => 2 H2O + NADP + Divinylprotochlorophyllide  (cytosol)
   Genes: NZ_CP083761_1_4173

9. chlorophyllide-a:NADP+ 7,8-oxidoreductase (rxn04162_c0), EC 1.3.1.33
   NADP + Divinyl chlorophyllide a <=> H+ + NADPH + Divinylprotochlorophyllide  (cytosol)
   Genes: NZ_CP083761_1_1843

10. protoporphyrinogen oxidase (aerobic) (rxn09179_c0), EC 1.3.3.4
   1.5 O2 + ProtoporphyrinogenIX => 3 H2O + Protoporphyrin  (cytosol)
   Genes: NZ_CP083761_1_428

11. protoporphyrinogen oxidase (anaerobic) (rxn09180_c0), EC 1.3.3.4
   3 Fumarate + ProtoporphyrinogenIX => Protoporphyrin + 3 Succinate  (cytosol)
   Genes: NZ_CP083761_1_428

12. coproporphyrinogen oxidase (rxn12220_c0), EC 1.3.3.3
   2 H+ + 2 O2 + CoproporphyrinogenIII => 2 CO2 + 2 H2O2 + ProtoporphyrinogenIX  (cytosol)
   Genes: NZ_CP083761_1_1796

13. Chlorophyllide-a:NADP+ 7,8-oxidoreductase (rxn02716_c0), EC 1.3.1.33
   NADP + Chlorophyllide <=> H+ + NADPH + Protochlorophyllide  (cytosol)
   Genes: NZ_CP083761_1_1843

14. Uroporphyrinogen I carboxy-lyase (rxn03384_c0), EC 4.1.1.37
   4 H+ + UroporphyrinogenI => 4 CO2 + CoproporphyrinogenI  (cytosol)
   Genes: NZ_CP083761_1_2324